# Cardiolipin Biosynthesis CL(i-13:0/15:0/20:0/20:0) (SMP0311871)

Organism: Mus musculus
Category: Metabolite Pathway / Metabolic

## Summary
Cardiolipin (CL) is an important component of the inner mitochondrial membrane where it constitutes about 20% of the total lipid composition. It is essential for the optimal function of numerous enzymes that are involved in mitochondrial energy metabolism (Wikipedia). Cardiolipin biosynthesis occurs mainly in the mitochondria, but there also exists an alternative synthesis route for CDP-diacylglycerol that takes place in the endoplasmic reticulum. This second route may supplement this pathway. All membrane-localized enzymes are coloured dark green in the image. First, dihydroxyacetone phosphate (or glycerone phosphate) from glycolysis is used by the cytosolic enzyme glycerol-3-phosphate dehydrogenase [NAD(+)] to synthesize sn-glycerol 3-phosphate. Second, the mitochondrial outer membrane enzyme glycerol-3-phosphate acyltransferase esterifies an acyl-group to the sn-1 position of sn-glycerol 3-phosphate to form 1-acyl-sn-glycerol 3-phosphate (lysophosphatidic acid or LPA). Third, the enzyme 1-acyl-sn-glycerol-3-phosphate acyltransferase converts LPA into phosphatidic acid (PA or 1,2-diacyl-sn-glycerol 3-phosphate) by esterifying an acyl-group to the sn-2 position of the glycerol backbone. PA is then transferred to the inner mitochondrial membrane to continue cardiolipin synthesis. Fourth, magnesium-dependent phosphatidate cytidylyltransferase catalyzes the conversion of PA into CDP-diacylglycerol. Fifth, CDP-diacylglycerol--glycerol-3-phosphate 3-phosphatidyltransferase synthesizes phosphatidylglycerophosphate (PGP). Sixth, phosphatidylglycerophosphatase and protein-tyrosine phosphatase dephosphorylates PGP to form phosphatidylglycerol (PG). Last, cardiolipin synthase catalyzes the synthesis of cardiolipin by transferring a phosphatidyl group from a second CDP-diacylglycerol to PG. It requires a divalent metal cation cofactor.

## Reactions among these elements
1. Dihydroxyacetone phosphate + NADH => Glycerol 3-phosphate + NAD; catalyst: Glycerol-3-phosphate dehydrogenase [NAD(+)], cytoplasmic (Gpd1)
2. Isotridecanoyl-CoA + Glycerol 3-phosphate => Coenzyme A + LysoPA(i-13:0/0:0); catalyst: Glycerol-3-phosphate acyltransferase

## Proteins
Glycerol-3-phosphate dehydrogenase [NAD(+)], cytoplasmic (Gpd1, P13707); Glycerol-3-phosphate dehydrogenase [NAD(+)], cytoplasmic (Gpd1, Q5DTS5); 1-Acyl-sn-glycerol-3-phosphate acyltransferase epsilon (Agpat5, Q9D1E8); 1-acyl-sn-glycerol-3-phosphate acyltransferase epsilon (Agpat5, Q8CGN6); Phosphatidate cytidylyltransferase 2 (Cds2, Q99L43); Phosphatidate cytidylyltransferase 2 (Cds2, Q6NSU1); CDP-diacylglycerol--glycerol-3-phosphate 3-phosphatidyltransferase, mitochondrial (Pgs1, Q8BHF7); CDP-diacylglycerol--glycerol-3-phosphate 3-phosphatidyltransferase, mitochondrial (Pgs1, Q8R4R7); Phosphatidylglycerophosphatase and protein-tyrosine phosphatase 1 (Ptpmt1, Q66GT5); Phosphatidylglycerophosphatase and protein-tyrosine phosphatase 1 (Ptpmt1, Q9D622); Glycerol-3-phosphate acyltransferase; Cardiolipin synthase

## Genes in the diagram
Gpam, Crls1

## Metabolites
CDP-DG(20:0/20:0); Coenzyme A; Cytidine monophosphate; Cytidine triphosphate; Dihydroxyacetone phosphate; Glycerol 3-phosphate; Hydrogen Ion; Isotridecanoyl-CoA; LysoPA(i-13:0/0:0); NAD; NADH; Pentadecanoyl-CoA; PG(16:0/16:0); Phosphate; Pyrophosphate; Water

## References
PMID 3027100, PMID 3755721, PMID 3015943, PMID 1721057, PMID 16682971, PMID 16141072